One subsystem of Path2Models BMID000000140595, a genome-scale metabolic model of Desulfovibrio vulgaris (strain Miyazaki F / DSM 19637): 14 reactions and 14 genes.
The model assigns no subsystems; reactions are grouped by the KEGG pathway of their KEGG reaction, so a group may be only a fragment of its pathway. Arrows are two-way because the pipeline did not curate directions.

1. pyruvate:pyruvate acetaldehydetransferase (decarboxylating), EC 2.2.1.6, 4.1.3.18
   H(+) + 2 pyruvate <=> CO(2) + 2-acetyllactate  (intracellular)
   Genes: DvMF_0153 or DvMF_0154 or DvMF_1882 or DvMF_1883 or DvMF_2624

2. 2,3-Dihydroxy-3-methylbutanoate:NADP+ oxidoreductase (isomerizing), EC 1.1.1.86
   H(+) + 2-acetyllactate + NADPH <=> NADP(+) + 2,3-dihydroxy-3-methylbutanoate  (intracellular)
   Genes: DvMF_0155

3. 2,3-Dihydroxy-3-methylbutanoate hydro-lyase, EC 4.2.1.9
   2,3-dihydroxy-3-methylbutanoate <=> H2O + 3-methyl-2-oxobutanoate  (intracellular)
   Genes: DvMF_2034

4. L-Valine:2-oxoglutarate aminotransferase, EC 2.6.1.42, 2.6.1.6
   3-methyl-2-oxobutanoate + L-glutamate <=> L-valine zwitterion + 2-oxoglutarate  (intracellular)
   Genes: DvMF_2268 or DvMF_2383

5. 5,10-Methylenetetrahydrofolate:3-methyl-2-oxobutanoate hydroxymethyltransferase, EC 2.1.2.11
   (6R)-5,10-methylenetetrahydrofolate + H2O + 3-methyl-2-oxobutanoate <=> (6S)-5,6,7,8-tetrahydrofolate + 2-dehydropantoate  (intracellular)
   Genes: DvMF_2949

6. N-[(R)-4'-Phosphopantothenoyl]-L-cysteine carboxy-lyase, EC 4.1.1.36
   H(+) + N-[(R)-4-phosphonatopantothenoyl]-L-cysteinate <=> CO(2) + D-pantetheine 4'-phosphate  (intracellular)
   Genes: DvMF_2051

7. ATP:pantothenate 4'-phosphotransferase, EC 2.7.1.33, 2.7.1.34
   H(+) + D-pantetheine 4'-phosphate + ADP <=> pantetheine + ATP  (intracellular)
   Genes: DvMF_1811

8. CoA:apo-[acyl-carrier-protein] pantetheinephosphotransferase, EC 2.7.8.-, 2.7.8.7
   CoA + apo-[acyl-carrier protein] <=> adenosine 3',5'-bisphosphate + holo-[acyl-carrier protein]  (intracellular)
   Genes: DvMF_0280

9. (R)-Pantoate:beta-alanine ligase (AMP-forming), EC 6.3.2.1
   H(+) + diphosphate(3-) + AMP + (R)-pantothenate <=> beta-alanine zwitterion + ATP + (R)-pantoate  (intracellular)
   Genes: DvMF_2942

10. Pantothenate amidohydrolase, EC 3.5.1.22
   H2O + (R)-pantothenate <=> beta-alanine zwitterion + (R)-pantoate  (intracellular)
   Genes: DvMF_2942

11. ATP:pantothenate 4'-phosphotransferase, EC 2.7.1.33
   H(+) + N-[(R)-4-phosphonatopantothenoyl]-L-cysteinate + ADP <=> ATP + N-[(R)-pantothenoyl]-L-cysteinate  (intracellular)
   Genes: DvMF_1811

12. (R)-4'-Phosphopantothenate:L-cysteine ligase, EC 6.3.2.5
   H(+) + diphosphate(3-) + AMP + N-[(R)-4-phosphonatopantothenoyl]-L-cysteinate <=> ATP + (R)-4'-phosphopantothenate + L-cysteine zwitterion  (intracellular)
   Genes: DvMF_2051

13. (R)-4'-Phosphopantothenate:L-cysteine ligase, EC 6.3.2.5
   (R)-4'-phosphopantothenate + L-cysteine zwitterion + CTP(3-) <=> H(+) + diphosphate(3-) + CMP + N-[(R)-4-phosphonatopantothenoyl]-L-cysteinate  (intracellular)
   Genes: DvMF_2051

14. ATP:pantothenate 4'-phosphotransferase, EC 2.7.1.33
   H(+) + (R)-4'-phosphopantothenate + ADP <=> ATP + (R)-pantothenate  (intracellular)
   Genes: DvMF_1811

Subsystem: Pantothenate and CoA biosynthesis